A KEGG organism pathway
Organism: Campylobacter coli FB1 (Prokaryotes > Bacteria > Campylobacterota > Campylobacter)
The steps and any description are KEGG's general ones. This genome's genes are matched to them by orthology.

Reactions:
  Nicotinate D-ribonucleotide <=> Deamino-NAD+. ATP + Nicotinate D-ribonucleotide <=> Diphosphate + Deamino-NAD+ (R03005, EC 2.7.7.18). Catalysed by nicotinate-nucleotide adenylyltransferase: nadD (VC76_07025).
  Deamino-NAD+ => NAD+. ATP + Deamino-NAD+ + Ammonia <=> AMP + Diphosphate + NAD+ (R00189, EC 6.3.1.5). Catalysed by NAD+ synthase: nadE (VC76_03935).
  Nicotinate D-ribonucleotide <=> Nicotinate. Nicotinate D-ribonucleotide + Diphosphate + ADP + Orthophosphate <=> Nicotinate + 5-Phospho-alpha-D-ribose 1-diphosphate + ATP + H2O + H+ (R01724, EC 6.3.4.21). Catalysed by nicotinate phosphoribosyltransferase: pncB2 (VC76_01205).
  Nicotinate D-ribonucleotide => Nicotinate D-ribonucleoside. Nicotinate D-ribonucleotide + H2O <=> Nicotinate D-ribonucleoside + Orthophosphate (R03346, EC 3.1.3.5). Catalysed by 5'/3'-nucleotidase: surE (VC76_01540).
  Nicotinamide D-ribonucleotide <=> NAD+. ATP + Nicotinamide D-ribonucleotide <=> Diphosphate + NAD+ (R00137, EC 2.7.7.18). Catalysed by nicotinate-nucleotide adenylyltransferase: nadD.
  NAD+ => NADP+. ATP + NAD+ <=> ADP + NADP+ (R00104, EC 2.7.1.23). Catalysed by NAD+ kinase: ppnK (VC76_03220).
  NAD+ => Nicotinamide. NAD+ + Histone N6-acetyl-L-lysine + H2O <=> Nicotinamide + Histone-L-lysine + O-Acetyl-ADP-ribose + H+ (R10633, EC 2.3.1.286). Catalysed by NAD-dependent protein deacetylase/lipoamidase: cobB (VC76_05115).
  NAD+ => Nicotinamide. NAD+ + Protein N6-acetyl-L-lysine + H2O <=> Nicotinamide + Protein lysine + O-Acetyl-ADP-ribose + H+ (R10634, EC 2.3.1.286). Catalysed by NAD-dependent protein deacetylase/lipoamidase: cobB.
  Nicotinamide D-ribonucleotide => Nicotinate D-ribonucleotide. Nicotinamide D-ribonucleotide + H2O <=> Nicotinate D-ribonucleotide + Ammonia (R02322, EC 3.5.1.42). Catalysed by nicotinamide-nucleotide amidase: pncC (VC76_05185).
  Nicotinamide D-ribonucleotide => Nicotinamide-beta-riboside. Nicotinamide D-ribonucleotide + H2O <=> Nicotinamide-beta-riboside + Orthophosphate (R02323, EC 3.1.3.5). Catalysed by 5'/3'-nucleotidase: surE.

Name of this pathway: Nicotinate and nicotinamide metabolism - Campylobacter coli FB1
KEGG pathway ccof00760
Class: Metabolism > Metabolism of cofactors and vitamins
